Reactions with no subsystem in an organism or community that the file does not name (part 1 of 5)
Subsystem of BF_SR_Cellulose (itsamit/BovineGut), a genome-scale metabolic model of an organism or community that the file does not name. It holds 739 reactions and 458 genes.

1. EX_cpd15302_b
   glycogen(n-1) =>  (cytosol) Closed in the default model.

2. EX_cpd02701_b
   S-Adenosyl-4-methylthio-2-oxobutanoate =>  (cytosol) Closed in the default model.

3. EX_cpd11416_b
   Biomass =>  (cytosol)

4. EX_cpd00067_b
   H+ =>  (extracellular space) Closed in the default model.

5. EX_cpd00106_b
   Fumarate =>  (extracellular space) Closed in the default model.

6. EX_cpd00036_b
   Succinate =>  (extracellular space)

7. EX_cpd11576_b
   L-methionine R-oxide =>  (extracellular space) Closed in the default model.

8. EX_cpd04097_b
   Pb =>  (extracellular space) Closed in the default model.

9. EX_cpd00012_b
   PPi =>  (extracellular space) Closed in the default model.

10. EX_cpd01030_b
   Salicin =>  (extracellular space) Closed in the default model.

11. EX_cpd00129_b
   L-Proline =>  (extracellular space) Closed in the default model.

12. EX_cpd00971_b
   Na+ <=>  (extracellular space)

13. EX_cpd01012_b
   Cd2+ <=>  (extracellular space)

14. EX_cpd00635_b
   Cbl =>  (extracellular space) Closed in the default model.

15. EX_cpd00276_b
   GLUM =>  (extracellular space) Closed in the default model.

16. EX_cpd00082_b
   D-Fructose =>  (extracellular space) Closed in the default model.

17. EX_cpd00001_b
   H2O =>  (extracellular space) Closed in the default model.

18. EX_cpd00023_b
   L-Glutamate =>  (extracellular space) Closed in the default model.

19. EX_cpd00058_b
   Cu2+ <=>  (extracellular space)

20. EX_cpd00224_b
   L-Arabinose =>  (extracellular space) Closed in the default model.

21. EX_cpd00314_b
   D-Mannitol =>  (extracellular space) Closed in the default model.

22. EX_cpd11595_b
   chromate =>  (extracellular space) Closed in the default model.

23. EX_cpd00797_b
   (R)-3-Hydroxybutanoate =>  (extracellular space) Closed in the default model.

24. EX_cpd00222_b
   GLCN =>  (extracellular space) Closed in the default model.

25. EX_cpd00013_b
   NH3 =>  (extracellular space) Closed in the default model.

26. EX_cpd00179_b
   Maltose =>  (extracellular space) Closed in the default model.

27. EX_cpd00355_b
   Nicotinamide ribonucleotide =>  (extracellular space) Closed in the default model.

28. EX_cpd00100_b
   Glycerol =>  (extracellular space) Closed in the default model.

29. EX_cpd00060_b
   L-Methionine <=>  (extracellular space)

30. EX_cpd00027_b
   D-Glucose =>  (extracellular space) Closed in the default model.

31. EX_cpd00076_b
   Sucrose =>  (extracellular space) Closed in the default model.

32. EX_cpd01171_b
   Dulcose =>  (extracellular space) Closed in the default model.

33. EX_cpd00644_b
   PAN =>  (extracellular space) Closed in the default model.

34. EX_cpd00154_b
   Xylose =>  (extracellular space) Closed in the default model.

35. EX_cpd00637_b
   D-Methionine =>  (extracellular space) Closed in the default model.

36. EX_cpd00041_b
   L-Aspartate =>  (extracellular space) Closed in the default model.

37. EX_cpd00122_b
   N-Acetyl-D-glucosamine =>  (extracellular space) Closed in the default model.

38. EX_cpd00035_b
   L-Alanine =>  (extracellular space) Closed in the default model.

39. EX_cpd03696_b
   Ursin =>  (extracellular space) Closed in the default model.

40. EX_cpd00309_b
   XAN =>  (extracellular space) Closed in the default model.

41. EX_cpd00132_b
   L-Asparagine =>  (extracellular space) Closed in the default model.

42. EX_cpd00588_b
   Sorbitol =>  (extracellular space) Closed in the default model.

43. EX_cpd00423_b
   Vitamin B12r =>  (extracellular space) Closed in the default model.

44. EX_cpd00117_b
   D-Alanine =>  (extracellular space) Closed in the default model.

45. EX_cpd00108_b
   Galactose =>  (extracellular space) Closed in the default model.

46. EX_cpd00254_b
   Mg <=>  (extracellular space)

47. EX_cpd00130_b
   L-Malate =>  (extracellular space) Closed in the default model.

48. EX_cpd00138_b
   D-Mannose =>  (extracellular space) Closed in the default model.

49. EX_cpd00009_b
   Phosphate <=>  (extracellular space)

50. EX_cpd00205_b
   K+ <=>  (extracellular space)

51. EX_cpd00034_b
   Zn2+ <=>  (extracellular space)

52. EX_cpd00065_b
   L-Tryptophan =>  (extracellular space) Closed in the default model.

53. EX_cpd00048_b
   Sulfate <=>  (extracellular space)

54. EX_cpd10516_b
   fe3 <=>  (extracellular space)

55. EX_cpd00149_b
   Co2+ <=>  (extracellular space)

56. EX_cpd01914_b
   L-Methionine S-oxide =>  (extracellular space) Closed in the default model.

57. EX_cpd00024_b
   2-Oxoglutarate =>  (extracellular space) Closed in the default model.

58. EX_cpd00531_b
   Hg2+ =>  (extracellular space) Closed in the default model.

59. EX_cpd00794_b
   TRHL =>  (extracellular space) Closed in the default model.

60. EX_cpd00226_b
   HYXN =>  (extracellular space) Closed in the default model.

61. EX_cpd00268_b
   H2S2O3 =>  (extracellular space) Closed in the default model.

62. EX_cpd00069_b
   L-Tyrosine =>  (extracellular space) Closed in the default model.

63. EX_cpd00104_b
   BIOT =>  (extracellular space) Closed in the default model.

64. EX_cpd00007_b
   O2 =>  (extracellular space) Closed in the default model.

65. EX_cpd03424_b
   Vitamin B12 =>  (extracellular space) Closed in the default model.

66. EX_cpd00092_b
   Uracil =>  (extracellular space) Closed in the default model.

67. EX_cpd00066_b
   L-Phenylalanine =>  (extracellular space) Closed in the default model.

68. EX_cpd00158_b
   CELB =>  (extracellular space) Closed in the default model.

69. EX_cpd00039_b
   L-Lysine =>  (extracellular space) Closed in the default model.

70. EX_cpd00011_b
   CO2 =>  (extracellular space)

71. EX_cpd00111_b
   Oxidized glutathione =>  (extracellular space) Closed in the default model.

72. EX_cpd00030_b
   Mn2+ <=>  (extracellular space)

73. EX_cpd00357_b
   TTP =>  (extracellular space) Closed in the default model.

74. EX_cpd00099_b
   Cl- <=>  (extracellular space)

75. EX_cpd01080_b
   ocdca =>  (extracellular space) Closed in the default model.

76. EX_cpd00322_b
   L-Isoleucine =>  (extracellular space) Closed in the default model.

77. EX_cpd00028_b
   Heme =>  (extracellular space) Closed in the default model.

78. EX_cpd00305_b
   Thiamin <=>  (extracellular space)

79. EX_cpd00264_b
   Spermidine =>  (extracellular space) Closed in the default model.

80. EX_cpd11606_b
   Menaquinone 7 =>  (extracellular space) Closed in the default model.

81. EX_cpd00393_b
   Folate <=>  (extracellular space)

82. EX_cpd03847_b
   Myristic acid =>  (extracellular space) Closed in the default model.

83. EX_cpd00063_b
   Ca2+ <=>  (extracellular space)

84. N-Acyl-L-aspartate amidohydrolase, EC 3.5.1.15
   H2O + N-Acyl-L-aspartate <=> L-Aspartate + Carboxylic acid  (c0sr)
   Genes: fig|6666666.1104745.peg.2776 or fig|6666666.1104745.peg.2492 or fig|6666666.1104745.peg.328

85. aminopeptidase, EC 3.4.13.18
   gly-asp-L + H2O <=> Glycine + L-Aspartate  (c0sr)
   Genes: fig|6666666.1104745.peg.1364 or fig|6666666.1104745.peg.2866

86. Gly-Phe aminopeptidase, EC 3.4.11.2
   Gly-Phe + H2O <=> L-Phenylalanine + Glycine  (c0sr)
   Genes: fig|6666666.1104745.peg.1364 or fig|6666666.1104745.peg.2866

87. aminopeptidase, EC 3.4.13.18
   L-alanylglycine + H2O <=> L-Alanine + Glycine  (c0sr)
   Genes: fig|6666666.1104745.peg.1364 or fig|6666666.1104745.peg.2866

88. Gly-Try aminopeptidase, EC 3.4.11.2
   Gly-Tyr + H2O <=> L-Tyrosine + Glycine  (c0sr)
   Genes: fig|6666666.1104745.peg.1364 or fig|6666666.1104745.peg.2866

89. aminopeptidase, EC 3.4.13.18
   Gly-Gln + H2O <=> Glycine + L-Glutamine  (c0sr)
   Genes: fig|6666666.1104745.peg.1364 or fig|6666666.1104745.peg.2866

90. Gly-Cys aminopeptidase, EC 3.4.11.2
   Gly-Cys + H2O <=> Glycine + L-Cysteine  (c0sr)
   Genes: fig|6666666.1104745.peg.1364 or fig|6666666.1104745.peg.2866

91. methionyl aminopeptidase
   gly-glu-L + H2O <=> L-Glutamate + Glycine  (c0sr)
   Genes: fig|6666666.1104745.peg.1364 or fig|6666666.1104745.peg.2866

92. 10-Formyltetrahydrofolate:L-glutamate ligase (ADP-forming), EC 6.3.2.12, 6.3.2.17
   10-Formyltetrahydrofolate + ATP + L-Glutamate => 10-Formyl-THF-L-glutamate + ADP + Phosphate + H+  (c0sr)
   Genes: (fig|6666666.1104745.peg.903) and (fig|6666666.1104745.peg.903)

93. methionyl aminopeptidase
   ala-L-glu-L + H2O <=> L-Glutamate + L-Alanine  (c0sr)
   Genes: fig|6666666.1104745.peg.1364 or fig|6666666.1104745.peg.2866

94. 4-Hydroxy-L-glutamate:2-oxoglutarate aminotransferase, EC 2.6.1.23
   4-Hydroxy-L-glutamate + 2-Oxoglutarate <=> 4-Hydroxy-2-oxoglutarate + L-Glutamate  (c0sr)
   Genes: fig|6666666.1104745.peg.1314 or fig|6666666.1104745.peg.889 or fig|6666666.1104745.peg.2553 or fig|6666666.1104745.peg.2901

95. ATP:L-glutamate 1-phosphotransferase, EC 2.7.2.13
   ATP + L-Glutamate + H+ <=> L-Glutamyl 1-phosphate + ADP  (c0sr)
   Genes: fig|6666666.1104745.peg.131

96. methionyl aminopeptidase
   ala-L-Thr-L + H2O <=> L-Threonine + L-Alanine  (c0sr)
   Genes: fig|6666666.1104745.peg.1364 or fig|6666666.1104745.peg.2866

97. aminopeptidase, EC 3.4.13.18
   Ala-Gln + H2O <=> L-Alanine + L-Glutamine  (c0sr)
   Genes: fig|6666666.1104745.peg.1364 or fig|6666666.1104745.peg.2866

98. aminopeptidase, EC 3.4.13.18
   ala-L-asp-L + H2O <=> L-Alanine + L-Aspartate  (c0sr)
   Genes: fig|6666666.1104745.peg.1364 or fig|6666666.1104745.peg.2866

99. aminopeptidase, EC 3.4.13.18
   Ala-His + H2O <=> L-Alanine + L-Histidine  (c0sr)
   Genes: fig|6666666.1104745.peg.1364 or fig|6666666.1104745.peg.2866

100. methionyl aminopeptidase
   met-L-ala-L + H2O + H+ <=> L-Alanine + L-Methionine  (c0sr)
   Genes: fig|6666666.1104745.peg.1364 or fig|6666666.1104745.peg.2866

101. GramNegativeBiomass auto biomass
   0.0250106 Peptidoglycan polymer (n subunits) + 0.154519 L-Phenylalanine + 0.010648 Phosphatidylglycerol dioctadecanoyl + 0.00309647 FAD + Protein biosynthesis + 0.010648 phosphatidylethanolamine dioctadecanoyl + 0.010648 Diisoheptadecanoylphosphatidylglycerol + 0.285438 L-Lysine + 0.135407 GTP + 0.00309647 CoA + 0.00309647 Ca2+ + 0.0160207 dGTP + 0.00309647 Siroheme + 40.1102 ATP + 0.241799 L-Isoleucine + 0.00309647 NAD + 0.00309647 Pyridoxal phosphate + 0.010648 Isoheptadecanoylcardiolipin (B. subtilis) + 0.010648 Dianteisoheptadecanoylphosphatidylethanolamine + 0.211073 L-Threonine + 0.120677 L-Tyrosine + 0.246697 L-Arginine + 0.00309647 Mn2+ + 0.0908319 UTP + 0.00309647 ACP + 0.427934 L-Alanine + 0.00309647 Mg + 0.352233 L-Valine + 0.00309647 NADP + DNA replication + 0.375389 L-Leucine + 0.0792636 L-Histidine + 0.010648 Anteisoheptadecanoylcardiolipin (B. subtilis) + 0.00309647 Heme + 0.00309647 Cu2+ + 0.0160207 dCTP + 0.00309647 fe3 + RNA transcription + 0.00309647 Putrescine + 0.00309647 K+ + 0.010648 Diisoheptadecanoylphosphatidylethanolamine + 0.00309647 10-Formyltetrahydrofolate + 0.0472019 L-Tryptophan + 0.010648 Stearoylcardiolipin (B. subtilis) + 0.00309647 Co2+ + 0.0250106 core oligosaccharide lipid A + 0.00309647 Sulfate + 0.219088 L-Glutamine + 0.50987 Glycine + 0.0841036 CTP + 0.00309647 Riboflavin + 0.00309647 Zn2+ + 0.0250106 Bactoprenyl diphosphate + 0.0160207 dATP + 0.0160207 TTP + 0.00309647 5-Methyltetrahydrofolate + 0.184355 L-Proline + 0.00309647 GSH + 0.00309647 S-Adenosyl-L-methionine + 0.00309647 Calomide + 0.010648 Dianteisoheptadecanoylphosphatidylglycerol + 0.0761465 L-Cysteine + 0.00309647 Cl- => Biomass + 0.00309647 Dimethylbenzimidazole + 0.00309647 apo-ACP + 39.9969 Phosphate + 0.0250106 Peptidoglycan polymer (n-1 subunits) + 0.00309647 Cobinamide + 40 H+ + 40 ADP  (c0sr)

102. Peptidoglycan subunit synthesis
   Peptidoglycan polymer (n-1 subunits) + Undecaprenyl-diphospho-N-acetylmuramoyl--N-acetylglucosamine-L-ala-D-glu-meso-2-6-diaminopimeloyl-D-ala-D-ala <=> Peptidoglycan polymer (n subunits) + Bactoprenyl diphosphate  (c0sr)
   Genes: fig|6666666.1104745.peg.417 or fig|6666666.1104745.peg.2873

103. aminopeptidase, EC 3.4.13.18
   Gly-Met + H2O <=> Glycine + L-Methionine  (c0sr)
   Genes: fig|6666666.1104745.peg.1364 or fig|6666666.1104745.peg.2866

104. Gly-Leu aminopeptidase, EC 3.4.11.2
   Gly-Leu + H2O <=> Glycine + L-Leucine  (c0sr)
   Genes: fig|6666666.1104745.peg.1364 or fig|6666666.1104745.peg.2866

105. Glycodeoxycholate amidohydrolase, EC 3.5.1.24
   Glycodeoxycholate + H2O <=> Glycine + Deoxycholate  (c0sr)
   Genes: fig|6666666.1104745.peg.2892 or fig|6666666.1104745.peg.1292 or fig|6666666.1104745.peg.1304 or fig|6666666.1104745.peg.2749 or fig|6666666.1104745.peg.1230 or fig|6666666.1104745.peg.1610 or fig|6666666.1104745.peg.37 or fig|6666666.1104745.peg.2614 or fig|6666666.1104745.peg.1528 or fig|6666666.1104745.peg.2882 or fig|6666666.1104745.peg.2305

106. methionyl aminopeptidase
   gly-asn-L + H2O <=> Glycine + L-Asparagine  (c0sr)
   Genes: fig|6666666.1104745.peg.1364 or fig|6666666.1104745.peg.2866

107. Taurodeoxycholate amidohydrolase, EC 3.5.1.24
   Taurodeoxycholate + H2O <=> Deoxycholate + Taurine  (c0sr)
   Genes: fig|6666666.1104745.peg.2614 or fig|6666666.1104745.peg.2305 or fig|6666666.1104745.peg.2882 or fig|6666666.1104745.peg.1528 or fig|6666666.1104745.peg.1610 or fig|6666666.1104745.peg.37 or fig|6666666.1104745.peg.1304 or fig|6666666.1104745.peg.1230 or fig|6666666.1104745.peg.2749 or fig|6666666.1104745.peg.1292 or fig|6666666.1104745.peg.2892

108. L-Histidinol:NAD+ oxidoreductase, EC 1.1.1.23
   H2O + 2 NAD + L-Histidinol <=> 2 NADH + 3 H+ + L-Histidine  (c0sr)
   Genes: fig|6666666.1104745.peg.2517

109. thiazole phosphate synthesis
   ATP + L-Tyrosine + L-Cysteine + 1-deoxy-D-xylulose5-phosphate => 4-Hydroxy-benzylalcohol + H2O + CO2 + PPi + AMP + L-Alanine + 2 H+ + 4-Methyl-5--2-phosphoethyl-thiazole  (c0sr)
   Genes: unknown genes and (fig|6666666.1104745.peg.655)

110. rxn07056, EC 3.5.1.1, 3.5.1.12, 3.5.1.19
   Amide + H2O <=> NH3 + Carboxylic acid  (c0sr)
   Genes: fig|6666666.1104745.peg.689

111. FACOAL160(ISO), EC 6.2.1.3
   fa6 + ATP + CoA => AMP + fa6coa + PPi  (c0sr)
   Genes: fig|6666666.1104745.peg.1851

112. 14-methyl-pentadecanoyl-ACP:[acyl-carrier-protein] transferase, EC 2.3.1.0
   14-methyl-pentadecanoyl-ACP + CoA + 2 H+ <=> fa6coa + ACP  (c0sr)
   Genes: fig|6666666.1104745.peg.1147

113. Acyl carrier protein acetyltransferase
   Myristoyl-ACP + CoA <=> Myristoyl-CoA + ACP  (c0sr)
   Genes: fig|6666666.1104745.peg.1147

114. stearyl-ACP:[acyl-carrier-protein] transferase, EC 2.3.1.3
   Octodecanoyl-ACP + CoA + H+ <=> strcoa + ACP  (c0sr)
   Genes: fig|6666666.1104745.peg.1147

115. 13-methyl-tetra-decanoyl-ACP:[acyl-carrier-protein] transferase, EC 2.3.1.0
   CoA + 2 H+ + 13-methyl-tetra-decanoyl-ACP <=> fa3coa + ACP  (c0sr)
   Genes: fig|6666666.1104745.peg.1147

116. 2-methylbutanoyl-CoA:[acyl-carrier-protein] transferase, EC 2.3.1.0
   2-Methylbutyryl-CoA + ACP <=> 2-methylbutyryl-ACP + CoA + H+  (c0sr)
   Genes: fig|6666666.1104745.peg.1147

117. 4-methyl-3-oxo-hexanoyl-ACP:malonyl-[acyl-carrier-protein] C-acyltransferase (decarboxylating), EC 2.3.1.0
   Malonyl-acyl-carrierprotein- + 2-methylbutyryl-ACP => 4-methyl-3-oxo-hexanoyl-ACP + CO2 + ACP  (c0sr)
   Genes: (fig|6666666.1104745.peg.1151) and unknown gene

118. 2-methylpropionyl-CoA:[acyl-carrier-protein] transferase, EC 2.3.1.0
   Isobutyryl-CoA + ACP <=> isobutyryl-ACP + CoA + H+  (c0sr)
   Genes: fig|6666666.1104745.peg.1147

119. 2-methylpropionyl-ACP:malonyl-[acyl-carrier-protein] C-acyltransferase (decarboxylating), EC 2.3.1.0
   Malonyl-acyl-carrierprotein- + isobutyryl-ACP => 4-methyl-3-oxo-pentanoyl-ACP + CO2 + ACP  (c0sr)
   Genes: (fig|6666666.1104745.peg.1151) and unknown gene

120. 14-methyl-hexa-decanoyl-ACP:[acyl-carrier-protein] transferase, EC 2.3.1.0
   14-methyl-hexa-decanoyl-ACP + CoA + 2 H+ <=> fa12coa + ACP  (c0sr)
   Genes: fig|6666666.1104745.peg.1147

121. anteisoheptadecanoyl-glycerol-3-phosphate O-acyltransferase, EC 2.3.1.15
   fa12coa + Glycerol-3-phosphate => 1-anteisoheptadecanoyl-sn-glycerol 3-phosphate + CoA  (c0sr)
   Genes: unknown gene

122. anteisoheptadecanoyl-1-acylglycerol-3-phosphate O-acyltransferase, EC 2.3.1.51
   fa12coa + 1-anteisoheptadecanoyl-sn-glycerol 3-phosphate => 1,2-dianteisoheptadecanoyl-sn-glycerol 3-phosphate + H+ + CoA  (c0sr)
   Genes: unknown gene

123. anteisoheptadecanoyl-phosphatidate cytidylyltransferase, EC 2.7.7.41
   1,2-dianteisoheptadecanoyl-sn-glycerol 3-phosphate + CTP <=> PPi + H+ + CDP-1,2-dianteisoheptadecanoylglycerol  (c0sr)
   Genes: fig|6666666.1104745.peg.1135

124. anteisoheptadecanoyl-CDPdiacylglycerol-serine O-phosphatidyltransferase, EC 2.7.8.8
   CDP-1,2-dianteisoheptadecanoylglycerol + L-Serine => Dianteisoheptadecanoylphosphatidylserine + CMP + 2 H+  (c0sr)
   Genes: fig|6666666.1104745.peg.2291

125. anteisoheptadecanoyl-phosphatidylserine decarboxylase, EC 4.1.1.65
   2 H+ + Dianteisoheptadecanoylphosphatidylserine <=> Dianteisoheptadecanoylphosphatidylethanolamine + CO2  (c0sr)
   Genes: fig|6666666.1104745.peg.2290

126. anteisoheptadecanoyl-CDPdiacylglycerol:sn-glycerol-3-phosphate 3-phosphatidyltransferase, EC 2.7.8.5
   CDP-1,2-dianteisoheptadecanoylglycerol + Glycerol-3-phosphate => Dianteisoheptadecanoylphosphatidylglycerophosphate + CMP  (c0sr)
   Genes: unknown gene

127. anteisoheptadecanoyl-Phosphatidylglycerophosphate phosphohydrolase, EC 3.1.3.27
   Dianteisoheptadecanoylphosphatidylglycerophosphate + H2O => Dianteisoheptadecanoylphosphatidylglycerol + Phosphate + H+  (c0sr)
   Genes: unknown gene

128. anteisoheptadecanoyl-cardiolipin synthase
   2 Dianteisoheptadecanoylphosphatidylglycerol => Anteisoheptadecanoylcardiolipin (B. subtilis) + Glycerol  (c0sr)
   Genes: unknown gene

129. Glycerophosphodiester phosphodiesterase (Glycerophosphoglycerol), EC 3.1.4.46
   H+ + Glycerol + Glycerol-3-phosphate => Glycerophosphoglycerol + H2O  (c0sr)
   Genes: unknown gene

130. Lysophospholipase L1 (2-acylglycerophosphoglycerol, n-C18:0) (periplasm), EC 3.1.1.5
   ocdca + Glycerophosphoglycerol + H+ => 1-Acyl-sn-glycero-3-phosphoglycerol octadecanoyl + H2O  (c0sr)
   Genes: unknown gene

131. Phospholipase A2 (phosphatidylglycerol, n-C18:0) (periplasm), EC 3.1.1.4
   1-Acyl-sn-glycero-3-phosphoglycerol octadecanoyl + H+ + ocdca => Phosphatidylglycerol dioctadecanoyl + H2O  (c0sr)
   Genes: unknown gene

132. stearoyl-cardiolipin synthase
   2 Phosphatidylglycerol dioctadecanoyl => Stearoylcardiolipin (B. subtilis) + Glycerol  (c0sr)
   Genes: unknown gene

133. 12-methyl-tetra-decanoyl-ACP:[acyl-carrier-protein] transferase, EC 2.3.1.0
   12-methyl-tetra-decanoyl-ACP + CoA + 2 H+ <=> fa4coa + ACP  (c0sr)
   Genes: fig|6666666.1104745.peg.1147

134. 12-methyl-tridecanoyl-ACP:[acyl-carrier-protein] transferase, EC 2.3.1.0
   CoA + 2 H+ + 12-methyl-tridecanoyl-ACP <=> fa1coa + ACP  (c0sr)
   Genes: fig|6666666.1104745.peg.1147

135. 15-methyl-hexa-decanoyl-ACP:[acyl-carrier-protein] transferase, EC 2.3.1.0
   15-methyl-hexa-decanoyl-ACP + CoA + 2 H+ <=> fa11coa + ACP  (c0sr)
   Genes: fig|6666666.1104745.peg.1147

136. isoheptadecanoyl-1-acylglycerol-3-phosphate O-acyltransferase, EC 2.3.1.51
   1-isoheptadecanoyl-sn-glycerol 3-phosphate + fa11coa => H+ + CoA + 1,2-diisoheptadecanoyl-sn-glycerol 3-phosphate  (c0sr)
   Genes: unknown gene

137. isoheptadecanoyl-phosphatidate cytidylyltransferase, EC 2.7.7.41
   1,2-diisoheptadecanoyl-sn-glycerol 3-phosphate + CTP <=> PPi + H+ + CDP-1,2-diisoheptadecanoylglycerol  (c0sr)
   Genes: fig|6666666.1104745.peg.1135

138. isoheptadecanoyl-CDPdiacylglycerol-serine O-phosphatidyltransferase, EC 2.7.8.8
   CDP-1,2-diisoheptadecanoylglycerol + L-Serine => Diisoheptadecanoylphosphatidylserine + CMP + 2 H+  (c0sr)
   Genes: fig|6666666.1104745.peg.2291

139. isoheptadecanoyl-phosphatidylserine decarboxylase, EC 4.1.1.65
   2 H+ + Diisoheptadecanoylphosphatidylserine <=> Diisoheptadecanoylphosphatidylethanolamine + CO2  (c0sr)
   Genes: fig|6666666.1104745.peg.2290

140. isoheptadecanoyl-CDPdiacylglycerol:sn-glycerol-3-phosphate 3-phosphatidyltransferase, EC 2.7.8.5
   CDP-1,2-diisoheptadecanoylglycerol + Glycerol-3-phosphate => Diisoheptadecanoylphosphatidylglycerophosphate + CMP  (c0sr)
   Genes: unknown gene

141. isoheptadecanoyl-Phosphatidylglycerophosphate phosphohydrolase, EC 3.1.3.27
   H2O + Diisoheptadecanoylphosphatidylglycerophosphate => Diisoheptadecanoylphosphatidylglycerol + H+ + Phosphate  (c0sr)
   Genes: unknown gene

142. isoheptadecanoyl-cardiolipin synthase
   2 Diisoheptadecanoylphosphatidylglycerol => Isoheptadecanoylcardiolipin (B. subtilis) + Glycerol  (c0sr)
   Genes: unknown gene

143. isoheptadecanoyl-glycerol-3-phosphate O-acyltransferase, EC 2.3.1.15
   Glycerol-3-phosphate + fa11coa => 1-isoheptadecanoyl-sn-glycerol 3-phosphate + CoA  (c0sr)
   Genes: unknown gene

144. 3-methylbutanoyl-CoA:[acyl-carrier-protein] transferase, EC 2.3.1.0
   Isovaleryl-CoA + ACP <=> CoA + H+ + isovaleryl-ACP  (c0sr)
   Genes: fig|6666666.1104745.peg.1147

145. 3-methylbutanoyl-ACP:malonyl-[acyl-carrier-protein] C-acyltransferase (decarboxylating), EC 2.3.1.0
   isovaleryl-ACP + Malonyl-acyl-carrierprotein- => 5-methyl-3-oxo-hexanoyl-ACP + CO2 + ACP  (c0sr)
   Genes: unknown gene and (fig|6666666.1104745.peg.1151)

146. fatty-acyl-ACP synthase (n-C14:0ACP), mitochondrial
   ACP + Myristoyl-ACP + H2O + CO2 + 2 NADP => Dodecanoyl-ACP + 2 H+ + Malonyl-acyl-carrierprotein- + 2 NADPH  (c0sr)
   Genes: unknown gene

147. 7-methyl-octanoyl-ACP:malonyl-[acyl-carrier-protein] C-acyltransferase (decarboxylating), EC 2.3.1.0
   Malonyl-acyl-carrierprotein- + 7-methyl-octanoyl-ACP => 9-methyl-3-oxo-decanoyl-ACP + CO2 + ACP  (c0sr)
   Genes: unknown gene and (fig|6666666.1104745.peg.1151)

148. 9-methyl-3-oxo-decanoyl-ACP:NADP+ oxidoreductase, EC 1.1.1.0
   NADPH + 9-methyl-3-oxo-decanoyl-ACP + H+ => 9-methyl-3-hydroxy-decanoyl-ACP + NADP  (c0sr)
   Genes: unknown gene

149. 9-methyl-3-hydroxy-decanoyl-ACP hydro-lyase, EC 4.2.1.0
   9-methyl-3-hydroxy-decanoyl-ACP => 9-methyl-trans-dec-2-enoyl-ACP + H2O  (c0sr)
   Genes: unknown gene

150. 9-methyl-trans-dec-2-enoyl-ACP:NAD+ oxidoreductase (A-specific), EC 1.3.1.0
   9-methyl-trans-dec-2-enoyl-ACP + NADH + H+ => NAD + 9-methyl-decanoyl-ACP  (c0sr)
   Genes: unknown gene

151. 9-methyl-decanoyl-ACP:malonyl-[acyl-carrier-protein] C-acyltransferase (decarboxylating), EC 2.3.1.0
   9-methyl-decanoyl-ACP + Malonyl-acyl-carrierprotein- => 11-methyl-3-oxo-dodecanoyl-ACP + CO2 + ACP  (c0sr)
   Genes: (fig|6666666.1104745.peg.1151) and unknown gene

152. 11-methyl-3-oxo-dodecanoyl-ACP:NADP+ oxidoreductase, EC 1.1.1.0
   H+ + 11-methyl-3-oxo-dodecanoyl-ACP + NADPH => 11-methyl-3-hydroxy-dodecanoyl-ACP + NADP  (c0sr)
   Genes: unknown gene

153. 11-methyl-3-hydroxy-dodecanoyl-ACP hydro-lyase, EC 4.2.1.0
   11-methyl-3-hydroxy-dodecanoyl-ACP => H2O + 11-methyl-trans-dodec-2-enoyl-ACP  (c0sr)
   Genes: unknown gene

154. 11-methyl-trans-dodec-2-enoyl-ACP:NAD+ oxidoreductase (A-specific), EC 1.3.1.0
   11-methyl-trans-dodec-2-enoyl-ACP + H+ + NADH => NAD + 11-methyl-dodecanoyl-ACP  (c0sr)
   Genes: unknown gene

155. 11-methyl-dodecanoyl-ACP:malonyl-[acyl-carrier-protein] C-acyltransferase (decarboxylating), EC 2.3.1.0
   11-methyl-dodecanoyl-ACP + Malonyl-acyl-carrierprotein- => 13-methyl-3-oxo-tetra-decanoyl-ACP + CO2 + ACP  (c0sr)
   Genes: (fig|6666666.1104745.peg.1151) and unknown gene

156. 13-methyl-3-oxo-tetra-decanoyl-ACP:NADP+ oxidoreductase, EC 1.1.1.0
   13-methyl-3-oxo-tetra-decanoyl-ACP + NADPH + H+ => 13-methyl-3-hydroxy-tetra-decanoyl-ACP + NADP  (c0sr)
   Genes: unknown gene

157. 13-methyl-3-hydroxy-tetra-decanoyl-ACP hydro-lyase, EC 4.2.1.0
   13-methyl-3-hydroxy-tetra-decanoyl-ACP => 13-methyl-trans-tetra-dec-2-enoyl-ACP + H2O  (c0sr)
   Genes: unknown gene

158. 13-methyl-trans-tetra-dec-2-enoyl-ACP:NAD+ oxidoreductase (A-specific), EC 1.3.1.0
   13-methyl-trans-tetra-dec-2-enoyl-ACP + NADH + H+ => 13-methyl-tetra-decanoyl-ACP + NAD  (c0sr)
   Genes: unknown gene

159. 13-methyl-tetra-decanoyl-ACP:malonyl-[acyl-carrier-protein] C-acyltransferase (decarboxylating), EC 2.3.1.0
   13-methyl-tetra-decanoyl-ACP + Malonyl-acyl-carrierprotein- => 15-methyl-3-oxo-hexa-decanoyl-ACP + CO2 + ACP  (c0sr)
   Genes: unknown gene and (fig|6666666.1104745.peg.1151)

160. 15-methyl-3-oxo-hexa-decanoyl-ACP:NADP+ oxidoreductase, EC 1.1.1.0
   H+ + 15-methyl-3-oxo-hexa-decanoyl-ACP + NADPH => 15-methyl-3-hydroxy-hexa-decanoyl-ACP + NADP  (c0sr)
   Genes: unknown gene

161. 15-methyl-3-hydroxy-hexa-decanoyl-ACP hydro-lyase, EC 4.2.1.0
   15-methyl-3-hydroxy-hexa-decanoyl-ACP => 15-methyl-trans-hexa-dec-2-enoyl-ACP + H2O  (c0sr)
   Genes: unknown gene

162. 15-methyl-trans-hexa-dec-2-enoyl-ACP:NADP+ oxidoreductase (A-specific), EC 1.3.1.0
   NADPH + 15-methyl-trans-hexa-dec-2-enoyl-ACP + H+ => NADP + 15-methyl-hexa-decanoyl-ACP  (c0sr)
   Genes: unknown gene

163. 6-methyl-octanoyl-ACP:malonyl-[acyl-carrier-protein] C-acyltransferase (decarboxylating), EC 2.3.1.0
   6-methyl-octanoyl-ACP + Malonyl-acyl-carrierprotein- => 8-methyl-3-oxo-decanoyl-ACP + CO2 + ACP  (c0sr)
   Genes: unknown gene and (fig|6666666.1104745.peg.1151)

164. 8-methyl-3-oxo-decanoyl-ACP:NADP+ oxidoreductase, EC 1.1.1.0
   H+ + 8-methyl-3-oxo-decanoyl-ACP + NADPH => 8-methyl-3-hydroxy-decanoyl-ACP + NADP  (c0sr)
   Genes: unknown gene

165. 8-methyl-3-hydroxy-decanoyl-ACP hydro-lyase, EC 4.2.1.0
   8-methyl-3-hydroxy-decanoyl-ACP => 8-methyl-trans-dec-2-enoyl-ACP + H2O  (c0sr)
   Genes: unknown gene

166. 8-methyl-trans-dec-2-enoyl-ACP:NAD+ oxidoreductase (A-specific), EC 1.3.1.0
   8-methyl-trans-dec-2-enoyl-ACP + H+ + NADH => 8-methyl-decanoyl-ACP + NAD  (c0sr)
   Genes: unknown gene

167. 8-methyl-decanoyl-ACP:malonyl-[acyl-carrier-protein] C-acyltransferase (decarboxylating), EC 2.3.1.0
   8-methyl-decanoyl-ACP + Malonyl-acyl-carrierprotein- => 10-methyl-3-oxo-dodecanoyl-ACP + CO2 + ACP  (c0sr)
   Genes: (fig|6666666.1104745.peg.1151) and unknown gene

168. 10-methyl-3-oxo-dodecanoyl-ACP:NADP+ oxidoreductase, EC 1.1.1.0
   H+ + NADPH + 10-methyl-3-oxo-dodecanoyl-ACP => 10-methyl-3-hydroxy-dodecanoyl-ACP + NADP  (c0sr)
   Genes: unknown gene

169. 10-methyl-3-hydroxy-dodecanoyl-ACP hydro-lyase, EC 4.2.1.0
   10-methyl-3-hydroxy-dodecanoyl-ACP => H2O + 10-methyl-trans-dodec-2-enoyl-ACP  (c0sr)
   Genes: unknown gene

170. 10-methyl-trans-dodec-2-enoyl-ACP:NADP+ oxidoreductase (A-specific), EC 1.3.1.0
   10-methyl-trans-dodec-2-enoyl-ACP + NADPH + H+ => NADP + 10-methyl-dodecanoyl-ACP  (c0sr)
   Genes: unknown gene

171. 10-methyl-dodecanoyl-ACP:malonyl-[acyl-carrier-protein] C-acyltransferase (decarboxylating), EC 2.3.1.0
   10-methyl-dodecanoyl-ACP + Malonyl-acyl-carrierprotein- => 12-methyl-3-oxo-tetra-decanoyl-ACP + CO2 + ACP  (c0sr)
   Genes: unknown gene and (fig|6666666.1104745.peg.1151)

172. 12-methyl-3-oxo-tetra-decanoyl-ACP:NADP+ oxidoreductase, EC 1.1.1.0
   12-methyl-3-oxo-tetra-decanoyl-ACP + H+ + NADPH => 12-methyl-3-hydroxy-tetra-decanoyl-ACP + NADP  (c0sr)
   Genes: unknown gene

173. 12-methyl-3-hydroxy-tetra-decanoyl-ACP hydro-lyase, EC 4.2.1.0
   12-methyl-3-hydroxy-tetra-decanoyl-ACP => 12-methyl-trans-tetra-dec-2-enoyl-ACP + H2O  (c0sr)
   Genes: unknown gene

174. 12-methyl-trans-tetra-dec-2-enoyl-ACP:NAD+ oxidoreductase (A-specific), EC 1.3.1.0
   H+ + NADH + 12-methyl-trans-tetra-dec-2-enoyl-ACP => 12-methyl-tetra-decanoyl-ACP + NAD  (c0sr)
   Genes: unknown gene

175. 12-methyl-tetra-decanoyl-ACP:malonyl-[acyl-carrier-protein] C-acyltransferase (decarboxylating), EC 2.3.1.0
   Malonyl-acyl-carrierprotein- + 12-methyl-tetra-decanoyl-ACP => 14-methyl-3-oxo-hexa-decanoyl-ACP + CO2 + ACP  (c0sr)
   Genes: unknown gene and (fig|6666666.1104745.peg.1151)

176. 14-methyl-3-oxo-hexa-decanoyl-ACP:NADP+ oxidoreductase, EC 1.1.1.0
   H+ + 14-methyl-3-oxo-hexa-decanoyl-ACP + NADPH => 14-methyl-3-hydroxy-hexa-decanoyl-ACP + NADP  (c0sr)
   Genes: unknown gene

177. 14-methyl-3-hydroxy-hexa-decanoyl-ACP hydro-lyase, EC 4.2.1.0
   14-methyl-3-hydroxy-hexa-decanoyl-ACP => 14-methyl-trans-hexa-dec-2-enoyl-ACP + H2O  (c0sr)
   Genes: unknown gene

178. 14-methyl-trans-hexa-dec-2-enoyl-ACP:NADP+ oxidoreductase (A-specific), EC 1.3.1.0
   H+ + 14-methyl-trans-hexa-dec-2-enoyl-ACP + NADPH => 14-methyl-hexa-decanoyl-ACP + NADP  (c0sr)
   Genes: unknown gene

179. 4-methyl-pentanoyl-ACP:malonyl-[acyl-carrier-protein] C-acyltransferase (decarboxylating), EC 2.3.1.0
   4-methyl-pentanoyl-ACP + Malonyl-acyl-carrierprotein- => 6-methyl-3-oxo-heptanoyl-ACP + CO2 + ACP  (c0sr)
   Genes: unknown gene and (fig|6666666.1104745.peg.1151)

180. 6-methyl-heptanoyl-ACP:malonyl-[acyl-carrier-protein] C-acyltransferase (decarboxylating), EC 2.3.1.0
   6-methyl-heptanoyl-ACP + Malonyl-acyl-carrierprotein- => 8-methyl-3-oxo-nonanoyl-ACP + CO2 + ACP  (c0sr)
   Genes: (fig|6666666.1104745.peg.1151) and unknown gene

181. 12-methyl-tridecanoyl-ACP:malonyl-[acyl-carrier-protein] C-acyltransferase (decarboxylating), EC 2.3.1.0
   12-methyl-tridecanoyl-ACP + Malonyl-acyl-carrierprotein- => 14-methyl-3-oxo-pentadecanoyl-ACP + CO2 + ACP  (c0sr)
   Genes: unknown gene and (fig|6666666.1104745.peg.1151)

182. 5-methyl-hexanoyl-ACP:malonyl-[acyl-carrier-protein] C-acyltransferase (decarboxylating), EC 2.3.1.0
   5-methyl-hexanoyl-ACP + Malonyl-acyl-carrierprotein- => 7-methyl-3-oxo-octanoyl-ACP + CO2 + ACP  (c0sr)
   Genes: unknown gene and (fig|6666666.1104745.peg.1151)

183. 7-methyl-3-oxo-octanoyl-ACP:NADP+ oxidoreductase, EC 1.1.1.0
   NADPH + H+ + 7-methyl-3-oxo-octanoyl-ACP => NADP + 7-methyl-3-hydroxy-octanoyl-ACP  (c0sr)
   Genes: unknown gene

184. 7-methyl-3-hydroxy-octanoyl-ACP hydro-lyase, EC 4.2.1.0
   7-methyl-3-hydroxy-octanoyl-ACP => 7-methyl-trans-oct-2-enoyl-ACP + H2O  (c0sr)
   Genes: unknown gene

185. 7-methyl-trans-oct-2-enoyl-ACP:NADP+ oxidoreductase (A-specific), EC 1.3.1.0
   7-methyl-trans-oct-2-enoyl-ACP + NADPH + H+ => NADP + 7-methyl-octanoyl-ACP  (c0sr)
   Genes: unknown gene

186. 4-methyl-hexanoyl-ACP:malonyl-[acyl-carrier-protein] C-acyltransferase (decarboxylating), EC 2.3.1.0
   4-methyl-hexanoyl-ACP + Malonyl-acyl-carrierprotein- => 6-methyl-3-oxo-octanoyl-ACP + CO2 + ACP  (c0sr)
   Genes: unknown gene and (fig|6666666.1104745.peg.1151)

187. 6-methyl-3-oxo-octanoyl-ACP:NADP+ oxidoreductase, EC 1.1.1.0
   H+ + 6-methyl-3-oxo-octanoyl-ACP + NADPH => 6-methyl-3-hydroxy-octanoyl-ACP + NADP  (c0sr)
   Genes: unknown gene

188. 6-methyl-3-hydroxy-octanoyl-ACP hydro-lyase, EC 4.2.1.0
   6-methyl-3-hydroxy-octanoyl-ACP => 6-methyl-trans-oct-2-enoyl-ACP + H2O  (c0sr)
   Genes: unknown gene

189. 6-methyl-trans-oct-2-enoyl-ACP:NAD+ oxidoreductase (A-specific), EC 1.3.1.0
   6-methyl-trans-oct-2-enoyl-ACP + NADH + H+ => NAD + 6-methyl-octanoyl-ACP  (c0sr)
   Genes: unknown gene

190. 3-Oxooctodecanoyl-ACP:malonyl-[acyl-carrier-protein] C-acyltransferase (decarboxylating), EC 2.3.1.0
   hexadecanoyl-acp + Malonyl-acyl-carrierprotein- => 3-Oxooctodecanoyl-ACP + CO2 + ACP  (c0sr)
   Genes: unknown gene and (fig|6666666.1104745.peg.1151)

191. 8-methyl-nonanoyl-ACP:malonyl-[acyl-carrier-protein] C-acyltransferase (decarboxylating), EC 2.3.1.0
   8-methyl-nonanoyl-ACP + Malonyl-acyl-carrierprotein- => 10-methyl-3-oxo-undecanoyl-ACP + CO2 + ACP  (c0sr)
   Genes: (fig|6666666.1104745.peg.1151) and unknown gene